AGORA2 Enterococcus faecalis ATCC 10100, a genome-scale metabolic model of Enterococcus faecalis ATCC 10100: subsystems with one or two reactions

Cyanoamino acid metabolism
1. 3-cyano-L-alanine carboxy-lyase (3-aminopropiononitrile-forming) (3CALACL)
   L-3-Cyanoalanine + 2 H+ ⇌ 3-Aminopropiononitrile + CO2  (cytosol)
   Genes: WP_002355939.1
2. (Z)-phenylacetaldehyde-oxime hydro-lyase (PACALDOHL)
   (Z)-Phenylacetaldehyde oxime ⇌ Benzyl cyanide + H2O  (cytosol)
   Genes: WOW_RS07410 or WP_002355728.1

Carbon fixation pathways in prokaryotes
1. 3-Hydroxypropionyl-CoA hydro-lyase (3HPCOAHL)
   3-hydroxypropanoyl-CoA(4-) ⇌ H2O + acryloyl-CoA(4-)  (cytosol)
   Genes: WP_002357164.1

Aminobenzoate degradation
1. 4-Nitrophenyl phosphate phosphohydrolase (4NTPPH2), EC 3.1.3.1, 3.1.3.2, 3.1.3.41
   4-nitrophenyl phosphate(2-) + H2O → H+ + phosphate + 4-Hydroxynitrobenzene, p-Nitrophenol  (cytosol)
   Genes: WOW_RS16580 or WP_002361977.1 or WP_002371704.1
2. Mandelonitrile benzaldehyde-lyase (MNBZALDL)
   Benzaldehyde cyanohydrin ⇌ Benzaldehyde + hydrogen cyanide  (cytosol)
   Genes: WP_002331202.1

Tropane, piperidine and pyridine alkaloid biosynthesis
1. acetyl-CoA:pseudotropine O-acetyltransferase (ACCOAOAT)
   Acetyl-CoA + Pseudotropine ⇌ Acetylpseudotropine + CoA  (cytosol)
   Genes: WOW_RS11445
2. acyl-CoA:pseudotropine O-acyltransferase (ACOAOAT)
   Acyl coenzyme A + Pseudotropine ⇌ CoA + H+ + O-Acylpseudotropine  (cytosol)
   Genes: WOW_RS11445

Atrazine degradation
1. biuret amidohydrolase (BUAMDH)
   Biuret + H2O ⇌ Allophanate + Ammonium  (cytosol)
   Genes: WP_002371656.1 or WP_002354981.1 or WOW_RS17045 or WOW_RS17305
2. Biuret amidohydrolase (BURTADH)
   Biuret + H2O + H+ ⇌ CO2 + Ammonium + Urea  (cytosol)
   Genes: WP_002354981.1 or WP_002371656.1 or WOW_RS17045 or WOW_RS17305

C5-branched dibasic acid metabolism
1. (3S)-citryl-CoA oxaloacetate-lyase (acetyl-CoA-forming) (CCOAOAAL)
   (3S)-Citryl-CoA ⇌ Acetyl-CoA + H+ + Oxaloacetate  (cytosol)
   Genes: WP_002402062.1
2. methyloxaloacetate carboxy-lyase (2-oxobutanoate-forming) (MOACL)
   2-Oxobutanoate + CO2 ⇌ H+ + Methyloxaloacetate  (cytosol)
   Genes: WOW_RS07645 or WP_002358822.1

Caffeine metabolism
1. Caffeate carboxy-lyase (CFTCL)
   trans-caffeate + H+ ⇌ 3,4-Dihydroxystyrene + CO2  (cytosol)
   Genes: WP_002355939.1

Toluene degradation
1. 4-Carboxymethyl-4-methylbut-2-en-1,4-olide methylmutase (CMMBMM)
   4-Methylmuconolactone ⇌ 3-Methylmuconolactone  (cytosol)
   Genes: WP_002357268.1

Nicotine degradation
1. 2,3-Dimethylmalate pyruvate-lyase (DMMPL)
   2,3-Dimethylmalate ⇌ Propionate + Pyruvate  (cytosol)
   Genes: WP_002361188.1

Vitamin C metabolism
1. 2, 3-Dioxo-L-Gulonate Decarboxylase (L-Lyxonate-Forming) (DOGULND1), EC 4.1.1.-
   (4R,5S)-4,5,6-trihydroxy-2,3-dioxohexanoate + H2O → CO2 + L-lyxonate  (cytosol)
   Genes: WP_002355939.1
2. 2, 3-Dioxo-L-Gulonate Decarboxylase (L-Xylonate-Forming) (DOGULND2), EC 4.1.1.-
   (4R,5S)-4,5,6-trihydroxy-2,3-dioxohexanoate + H2O → CO2 + L-xylonate  (cytosol)
   Genes: WP_002355939.1

Heparan sulfate degradation
1. B-galactosidase (Lactulose) (GALASE_LACTL)
   H2O + Lactulose → D-Fructose + D-Galactose  (cytosol)
   Genes: 1169312.3.766_15.peg

Bile acid metabolism
1. Glycodeoxycholate hydrolysis by bile salt hydrolase (EC 3.5.1.24) (GDCABSHe)
   Glycodeoxycholic Acid + H2O → deoxycholic acid + Glycine + H+  (extracellular space)
   Genes: WP_002364519.1 or WP_002365033.1 or WP_029736031.1 or WP_002366997.1 or WP_002357562.1 or WP_002398986.1
2. Taurodeoxycholate hydrolysis by bile salt hydrolase (EC 3.5.1.24) (TDCABSHe)
   H2O + Taurodeoxycholic acid → deoxycholic acid + Taurine  (extracellular space)
   Genes: WP_029736031.1 or WP_002365033.1 or WP_002364519.1 or WP_002398986.1 or WP_002357562.1 or WP_002366997.1

Geraniol degradation
1. geranyl-diphosphate diphosphate-lyase [(3R)-linalool-forming] (GDPDPL)
   Geranyl diphosphate + H2O ⇌ (3R)-Linalool + Diphosphate  (cytosol)
   Genes: WOW_RS07825 or WP_002355823.1
2. geranial:NAD+ oxidoreductase (GRNLOR)
   H2O + NAD+ + trans-Citral ⇌ Geranic acid + 2 H+ + NADH  (cytosol)
   Genes: WOW_RS09385 or WP_002381968.1

tRNA Charging
1. glutamyl-tRNA reductase (GLUTRR), EC 1.2.1.70
   L-Glutamyl-tRNA(Glu) + H+ + NADPH → L-Glutamate 1-semialdehyde + NADP+ + tRNA (Glu)  (cytosol)
2. Glutamyl-tRNA synthetase (GLUTRS), EC 6.1.1.17
   ATP + L-glutamate + tRNA (Glu) → AMP + L-Glutamyl-tRNA(Glu) + Diphosphate  (cytosol)
   Genes: WOW_RS03880

Tetrahydrobiopterin metabolism
1. GTP Cyclohydrolase I (GTPCI), EC 3.5.4.16
   GTP + H2O → 7,8-dihydroneopterin 3-triphosphate(4-) + Formate + H+  (cytosol)
   Genes: 1169312.3.2863_1.peg

Xylene degradation
1. 2-Hydroxy-3-carboxy-6-oxo-7-methylocta-2,4-dienoate carboxy-lyase (HCMODCL)
   2-Hydroxy-3-carboxy-6-oxo-7-methylocta-2,4-dienoate + H+ ⇌ 2-Hydroxy-6-oxo-7-methylocta-2,4-dienoate + CO2  (cytosol)
   Genes: WP_002355939.1

Glycosphingolipid metabolism
1. Beta-Galactosidase (HMR_0819), EC 3.2.1.23
   gibberellin A1(1-) + H2O → GA2 + D-Galactose  (cytosol)
   Genes: WP_002371930.1 or WOW_RS12130 or WP_002391238.1

Biosynthesis of siderophore group nonribosomal peptides
1. isochorismatase (ICHORT), EC 3.3.2.1
   H2O + Isochorismate → 2,3-Dihydro-2,3-dihydroxybenzoate + Pyruvate  (cytosol)
   Genes: WOW_RS17155 or WP_002360970.1

Lipopolysaccharide biosynthesis
1. 3-deoxy-manno-octulosonate cytidylyltransferase (KDOCT2), EC 2.7.7.38
   CTP + 3-Deoxy-D-manno-2-octulosonate → CMP-3-deoxy-D-manno-octulosonate + Diphosphate  (cytosol)
   Genes: WOW_RS14520 or WP_002359680.1
2. dTDP-4-dehydrorhamnose reductase, reversible (TDPDRRr), EC 1.1.1.133
   dTDP-4-dehydro-6-deoxy-L-mannose(2-) + H+ + NADPH ⇌ dTDP-L-rhamnose + NADP+  (cytosol)
   Genes: WOW_RS13445 or WOW_RS13445

Histone phosphorylation
1. [Protein]-L-serine epimerase (LSERE)
   Protein serine ⇌ [Protein]-D-serine  (cytosol)
   Genes: WP_002388806.1 or WOW_RS09105
2. ATP:protein-L-histidine N(pi)-phosphotransferase (PHPT)
   ATP + Protein histidine → ADP + H+ + Protein N-pros-phosphohistidine  (cytosol)
   Genes: WP_002357064.1 or WOW_RS12750

Limonene and pinene degradation
1. cis-2-Methyl-5-isopropylhexa-2,5-dienal dehydrogenase (MIPHDDH)
   cis-2-Methyl-5-isopropylhexa-2,5-dienal + H2O + NAD+ ⇌ cis-2-Methyl-5-isopropylhexa-2,5-dienoic acid + 2 H+ + NADH  (cytosol)
   Genes: WP_002381968.1 or WOW_RS09385
2. trans-2-Methyl-5-isopropylhexa-2,5-dienal dehydrogenase (TMIPHDH)
   H2O + NAD+ + trans-2-Methyl-5-isopropylhexa-2,5-dienal ⇌ 2 H+ + NADH + trans-2-Methyl-5-isopropylhexa-2,5-dienoic acid  (cytosol)
   Genes: WOW_RS09385 or WP_002381968.1

Primary amine metabolism
1. N-Methyl-2-oxoglutaramate methylamidohydrolase (MOGMAH)
   H2O + N-Methyl-2-oxoglutaramate ⇌ 2-Oxoglutarate + methylammonium  (cytosol)
   Genes: WP_002402332.1 or WP_002361263.1 or WP_002365352.1

Chloroalkane and chloroalkene degradation
1. 3-oxopropanoate synthase (MSAS), EC 4.1.1.-
   Acetaldehyde + CO2 → H+ + 3-oxopropanoate  (cytosol)
   Genes: WP_002355939.1

Unassigned
1. Oxaloacetate Decarboxylase (OAADC), EC 1.1.1.38, 1.1.1.40, 4.1.1.-, 4.1.1.3
   H+ + Oxaloacetate → CO2 + Pyruvate  (cytosol)
   Genes: WOW_RS03590 or WOW_RS03630 or WOW_RS03625 or WOW_RS03585 or (WOW_RS07645 or WP_002358822.1)
2. ATP:(R)-Glycerate 3-Phosphotransferase Ec:2.7.1.31 (r0339)
   ATP + D-glycerate → 3-Phospho-D-glycerate + ADP + H+  (cytosol)
   Genes: WP_002356517.1 or WOW_RS15055

Oxidative phosphorylation
1. Inorganic Diphosphatase (PPA), EC 3.6.1.1
   H2O + Diphosphate → H+ + 2 phosphate  (cytosol)
   Genes: WP_002360265.1 or WOW_RS11205

Lipoate metabolism
1. RE1944 (RE1944C), EC 2.3.1.65
   ATP + Lipoate ⇌ lipoyl-AMP(1-) + Diphosphate  (cytosol)
   Genes: WOW_RS06335 or WOW_RS15520

Taurine and hypotaurine metabolism
1. Hypotaurine:NAD+ Oxidoreductase (r0381)
   H2O + Hypotaurine + NAD+ ⇌ H+ + NADH + Taurine  (cytosol)
   Genes: WP_002354732.1
2. L-arginine:taurine amidinotransferase (TAUAT)
   L-arginine + Taurine ⇌ Ornithine + Taurocyamine  (cytosol)
   Genes: WOW_RS03525

CoA catabolism
1. ATP:Pantothenate 4-Phosphotransferase (r0679), EC 2.7.1.33
   N-[(R)-pantothenoyl]-L-cysteinate + ATP ⇌ N-((R)-4-Phosphopantothenoyl)-L-cysteine + ADP + H+  (cytosol)
   Genes: WOW_RS04280

Bile acid synthesis
1. Alcohol Dehydrogenase Bile Acid Biosynthesis (r0739)
   NAD+ + 5beta-cholestane-3alpha,7alpha,26-triol ⇌ H+ + NADH + 3alpha,7alpha-dihydroxy-5beta-cholestan-26-al  (cytosol)
   Genes: WP_002357501.1 or WOW_RS11315 or WP_002365378.1 or WOW_RS12225 or WOW_RS07630